Cardiolipin Biosynthesis CL(15:0/16:1(9Z)/18:1(11Z)/23:1(11Z)) (SMP0010933, PW011791)

Organism: Saccharomyces cerevisiae
Category: Metabolite Pathway / Metabolic

Description
The biosynthesis of cardiolipin (CL) begins in the endoplasmic reticulum. Glycerone phosphate interacts with an NADPH resulting in the release of NADP and glycerol 3-phosphate. Glycerol 3-phosphate reacts with glycerol-3-phosphate O-acyltransferase resulting in the release of 1-acyl-sn-glycerol 3-phosphate (lysophosphatidic acid or LysoPA). The resulting compound reacts with an acyl-CoA via lysophosphatidate acyltransferase, resulting in the release of a phosphatidic acid (PA or 1,2-diacyl-sn-glycerol 3-phosphate). Phosphatidic acid is transported to the mitochondrial outer membrane. Once in, it gets transported into the mitochondrial inner membrane. The phosphatidic acid reacts with cytidine triphosphate through a phosphatidate cytidyltransferase resulting in the release of a CDP-diacylglycerol (CDP-DG). The resulting compound reacts with a glycerol 3-phosphate through a CDP-diacylglycerol-glycerol-3-phosphate 3-phosphatidyltransferase resulting in the release of cytidine monophosphate and phosphatidylglycerophosphate (PGP). PGP reacts with phosphatidylglycerophosphatase GEP4 resulting in the release of phosphatidylglycerol (PG). PG reacts with a CDP-DG through a cardiolipin synthase resulting in the release of CL and cytidine monophosphate. Cardiolipin remodelling begins with the removal of an acyl chain to form 1-monolysocardiolipin (1-MLCL) via the lipase Cld1p. This is followed by the enzyme Taz1p transferring an acyl chain from a phospholipid (e.g. phosphatidylcholine) to reform cardiolipin.

Proteins
Glycerol-3-phosphate O-acyltransferase 2 (GPT2, P36148); Glycerol-3-phosphate O-acyltransferase 1 (SCT1, P32784); acyl-CoA:lyso-phospholipid acyltransferase (ALE1, Q08548); Probable 1-acyl-sn-glycerol-3-phosphate acyltransferase (SLC1, P33333); Lipase 4 (TGL4, P36165); Lysophosphatidic acid:oleoyl-CoA acyltransferase 1 (LOA1, Q06508); Lipase 5 (TGL5, Q12043); CDP-diacylglycerol--glycerol-3-phosphate 3-phosphatidyltransferase (PGS1, P25578); Phosphatidate cytidylyltransferase, mitochondrial (TAM41, P53230); Phosphatidylglycerophosphatase GEP4, mitochondrial (GEP4, P38812); Protein UPS1, mitochondrial (UPS1, Q05776); Mitochondrial distribution and morphology protein 34 (MDM34, P53083); Phosphatidate cytidylyltransferase (CDS1, P38221); Mitochondrial distribution and morphology protein 35 (MDM35, O60200); Maintenance of mitochondrial morphology protein 1 (MMM1, P41800); Mitochondrial distribution and morphology protein 10 (MDM10, P18409); Mitochondrial distribution and morphology protein 12 (MDM12, Q92328); Cardiolipin synthase (CMP-forming) (CRD1, Q07560); lipase Cldp1 (CENPK1137D_3078, N1P9W4); transacylase Taz1p (CENPK1137D_1833, N1NWI7)

Metabolites
(2E)-Hexadecenoyl-CoA; 1-MLCL(0:0/16:0/16:0/16:0); 1-palmitoylglycerol 3-phosphate; 2-MLCL(16:0/16:0/16:0/0:0); CDP-DG(15:0/16:1(9Z)); CDP-DG(18:1(11Z)/23:1(11Z)); CL(15:0/16:1(9Z)/18:1(11Z)/23:1(11Z)); Coenzyme A; Cytidine monophosphate; Cytidine triphosphate; Glycerol 3-phosphate; Glycerone phosphate; Hydrogen Ion; NADP; NADPH; PA(15:0/16:1(9Z)); PG(15:0/16:1(9Z)); PGP(15:0/16:1(9Z)); Palmityl-CoA; Phosphate; Pyrophosphate; Water

Reactions and transport
1. Hydrogen Ion + Glycerone phosphate + NADPH => NADP + Glycerol 3-phosphate
2. (2E)-Hexadecenoyl-CoA + Glycerol 3-phosphate => Coenzyme A + 1-palmitoylglycerol 3-phosphate; catalyst: Glycerol-3-phosphate O-acyltransferase (GPT2, SCT1)
3. Palmityl-CoA + 1-palmitoylglycerol 3-phosphate => Coenzyme A + PA(15:0/16:1(9Z)); catalyst: oleoyl-CoA: lysophosphatidate acyltransferase (LOA1, ALE1, TGL4, SLC1, TGL5)
4. Transport: PA(15:0/16:1(9Z)) [Endoplasmic Reticulum] => PA(15:0/16:1(9Z)) [Mitochondrial Outer Membrane]; transporter: ERMES COMPLEX (MMM1, MDM12, MDM10, MDM34)
5. Transport: PA(15:0/16:1(9Z)) [Mitochondrial Outer Membrane] => PA(15:0/16:1(9Z)) [Inner Membrane]; transporter: Ups1/Mdm35p heterodimer (UPS1, MDM35)
6. Cytidine triphosphate + Hydrogen Ion + PA(15:0/16:1(9Z)) => CDP-DG(15:0/16:1(9Z)) + Pyrophosphate; catalyst: Phosphatidate cytidylyltransferase (CDS1, TAM41); EC 2.7.7.41
7. CDP-DG(15:0/16:1(9Z)) + Glycerol 3-phosphate => Cytidine monophosphate + Hydrogen Ion + PGP(15:0/16:1(9Z)); catalyst: CDP-diacylglycerol--glycerol-3-phosphate 3-phosphatidyltransferase (PGS1); EC 2.7.8.5
8. Water + PGP(15:0/16:1(9Z)) => PG(15:0/16:1(9Z)) + Phosphate; catalyst: Phosphatidylglycerophosphatase GEP4, mitochondrial (GEP4); EC 3.1.3.27
9. CDP-DG(18:1(11Z)/23:1(11Z)) + PG(15:0/16:1(9Z)) => Cytidine monophosphate + Hydrogen Ion + CL(15:0/16:1(9Z)/18:1(11Z)/23:1(11Z)); catalyst: Cardiolipin synthase (CMP-forming) (CRD1); EC 2.7.8.41
10. CL(15:0/16:1(9Z)/18:1(11Z)/23:1(11Z)) => CL(15:0/16:1(9Z)/18:1(11Z)/23:1(11Z)) (the change is not specified)
11. CL(15:0/16:1(9Z)/18:1(11Z)/23:1(11Z)) => 1-MLCL(0:0/16:0/16:0/16:0); catalyst: lipase Cldp1 (CENPK1137D_3078)
12. 1-MLCL(0:0/16:0/16:0/16:0) => 2-MLCL(16:0/16:0/16:0/0:0)
13. 2-MLCL(16:0/16:0/16:0/0:0) => 2-MLCL(16:0/16:0/16:0/0:0) (the change is not specified)
14. 2-MLCL(16:0/16:0/16:0/0:0) => CL(15:0/16:1(9Z)/18:1(11Z)/23:1(11Z)); catalyst: transacylase Taz1p (CENPK1137D_1833)

References
PMID 8196651, PMID 7961476, PMID 15210723, PMID 7476212, PMID 8789261, PMID 9169874, PMID 11544256, PMID 8196765, PMID 24374639, PMID 7608137, PMID 1332308, PMID 8972579, PMID 8203164